iMOLT4 (opencobra/cobratoolbox): Starch and Sucrose Metabolism
Organism: Homo sapiens
8 reactions and 13 genes.

1. UDPglucose 6-dehydrogenase (UDPGD), EC 1.1.1.22
   H2O + 2 NAD+ + UDPglucose -> 3 H+ + 2 NADH + UDP-D-glucuronate  (cytosol)
   Genes: UGDH

2. UDP-glucose glucophosphohydrolase (UDPGP), EC 3.6.1.45, 3.6.1.8, 3.6.1.9
   H2O + UDPglucose -> 2 H+ + D-Glucose 1-phosphate + UMP  (cytosol)
   Genes: (ENPP1) or (ENPP3) or (ENPP2)

3. Glycogenin self-glucosylation (GGNG)
   8 UDPglucose + Tyr-194 of apo-glycogenin protein (primer for glycogen synthesis) -> 8 H+ + 8 UDP + primed glycogenin (glycogenin-8[1,4-Glc])  (cytosol)
   Genes: (GYG2) and (GYS2) or (GYS2) and (GYG1) or (GYS1) and (GYG1) or (GYG2) and (GYS1)

4. Glycogen synthase (ggn -> glygn1) (GLGNS1)
   3 UDPglucose + primed glycogenin (glycogenin-8[1,4-Glc]) -> 3 H+ + 3 UDP + glycogen, structure 1 (glycogenin-11[1,4-Glc])  (cytosol)
   Genes: (GYG2) and (GYS1) or (GYS2) and (GYG1) or (GYS1) and (GYG1) or (GYG2) and (GYS2)

5. 1,4-alpha-glucan branching enzyme (glygn1 -> glygn2) (GLBRAN)
   glycogen, structure 1 (glycogenin-11[1,4-Glc]) -> glycogen, structure 2 (glycogenin-1,6-{7[1,4-Glc], 4[1,4-Glc]})  (cytosol)
   Genes: GBE1

6. Glycogen phosphorylase (glygn2 -> dxtrn) (GLPASE1)
   3 phosphate + glycogen, structure 2 (glycogenin-1,6-{7[1,4-Glc], 4[1,4-Glc]}) -> 3 D-Glucose 1-phosphate + phosphorylase-limit dextrin (glycogenin-1,6{4[1,4-Glc], 4[1,4-Glc]})  (cytosol)
   Genes: (PYGB) or (PYGM) or (PYGL)

7. Glycogen debranching enzyme (GLDBRAN)
   H2O + phosphorylase-limit dextrin (glycogenin-1,6{4[1,4-Glc], 4[1,4-Glc]}) -> D-glucose + glycogen, structure 3 (glycogenin-7[1,4-Glc])  (cytosol)
   Genes: (AGL) or (AGL) or (AGL) or (AGL) or (AGL) or (AGL)

8. Glycogen phosphorylase (amyls -> glc-D) (GLPASE2)
   7 H2O + glycogen, structure 3 (glycogenin-7[1,4-Glc]) -> 7 D-glucose + Tyr-194 of apo-glycogenin protein (primer for glycogen synthesis)  (cytosol)
   Genes: (PYGB) or (PYGL) or (PYGM)